One subsystem of 645462.3 (emmamglass/PATHGENN), a genome-scale metabolic model of Clostridioides difficile CD196: 3 reactions and 5 genes.
The model file names no subsystems; reactions are grouped by the subsystem or pathway that their identifiers have in BiGG, VMH, KEGG or MetaCyc, so a group may be only a fragment of its pathway.
The model names genes by KEGG entries, such as cdf:CD630_11750. These are probably homologs, not this organism's own genes.

- ATP + Acetate <-> Acetylphosphate + ADP in the cytosol. Acetate Kinase (Ec:2.7.2.1) (EC 2.7.2.15), encoded by cdf:CD630_11750.
- Phosphate + Acetyl-CoA <-> CoA + Acetylphosphate in the cytosol. Acetyl-Coa:Phosphate Acetyltransferase (EC 2.3.1.8), encoded by cdc:CD196_2524 or pdc:CDIF630_02124 or rtg:NCTC13098_06494.
- Taurine + (5-L-Glutamyl)-peptide <-> 5-Glutamyl-taurine + Peptide in the cytosol. (5-L-Glutamyl)-Peptide:Taurine 5-Glutamyltransferase (EC 2.3.2.2), encoded by cdf:CD630_15340.

Subsystem: Taurine and hypotaurine metabolism